One subsystem of model_updatedBiggDatabase (BioSystemsUM/bit-analysis), a genome-scale metabolic model of an organism or community that the file does not name: 750 reactions and 64 genes (part 1 of 4).
The model file names no subsystems; reactions are grouped by the subsystem or pathway that their identifiers have in BiGG, VMH, KEGG or MetaCyc, so a group may be only a fragment of its pathway.

1. gdp_e⇌
   gdp e GDP C10H12N5O11P2 [extracellular space] -> gdp_e_GDP C10H12N5O11P2_C10H12N5O11P2 [outside]

2. sql c⇌sql r
   sql c Squalene C30H50 [cytosol] <-> sql r Squalene C30H50 [endoplasmic reticulum]

3. atp c+h2o c+mso3 p→adp c+h c+mso3 c+pi c
   mso3 p Methanesulfonate [periplasm] + atp c ATP C10H12N5O13P3 [cytosol] + h2o c H2O H2O [cytosol] -> pi c Phosphate [cytosol] + adp c ADP C10H12N5O10P2 [cytosol] + h c H+ [cytosol] + mso3 c Methanesulfonate [cytosol]

4. gln L c+h c⇌gln L n+h n
   h c H+ [cytosol] + gln L c L-Glutamine [cytosol] <-> gln L n L-Glutamine [nucleus] + h n H+ [nucleus]

5. glu L c+h c⇌glu L n+h n
   h c H+ [cytosol] + glu L c L-Glutamate [cytosol] <-> glu L n L-Glutamate [nucleus] + h n H+ [nucleus]

6. asp L c+h c⇌asp L n+h n
   h c H+ [cytosol] + asp L c L-Aspartate [cytosol] <-> asp L n L-Aspartate [nucleus] + h n H+ [nucleus]

7. h c+pi c⇌h n+pi n
   pi c Phosphate [cytosol] + h c H+ [cytosol] <-> h n H+ [nucleus] + pi n Phosphate [nucleus]

8. akg c+h c⇌akg n+h n
   akg c 2-Oxoglutarate [cytosol] + h c H+ [cytosol] <-> h n H+ [nucleus] + akg n 2-Oxoglutarate [nucleus]

9. h e+argp e⇌h c+argp c
   h e H+ [extracellular space] + argp e L Arginine phosphate C6H14N4O5P [extracellular space] <-> h c H+ [cytosol] + argp c L Arginine phosphate C6H14N4O5P [cytosol]

10. h c+nmn c⇌h x+nmn x
   nmn c NMN C11H14N2O8P [cytosol] + h c H+ [cytosol] <-> h x H+ [peroxisome/glyoxysome] + nmn x NMN C11H14N2O8P [peroxisome/glyoxysome]

11. 34hpp c+h c⇌34hpp x+h x
   h c H+ [cytosol] + 34hpp c 3-(4-Hydroxyphenyl)pyruvate [cytosol] <-> 34hpp x 3-(4-Hydroxyphenyl)pyruvate [peroxisome/glyoxysome] + h x H+ [peroxisome/glyoxysome]

12. h c+hcys L c⇌h x+hcys L x
   h c H+ [cytosol] + hcys L c L-Homocysteine [cytosol] <-> hcys L x L-Homocysteine [peroxisome/glyoxysome] + h x H+ [peroxisome/glyoxysome]

13. h c+tyr L c⇌h x+tyr L x
   tyr L c L-Tyrosine [cytosol] + h c H+ [cytosol] <-> tyr L x L-Tyrosine [peroxisome/glyoxysome] + h x H+ [peroxisome/glyoxysome]

14. h c+pi c⇌h x+pi x
   pi c Phosphate [cytosol] + h c H+ [cytosol] <-> pi x Phosphate [peroxisome/glyoxysome] + h x H+ [peroxisome/glyoxysome]

15. h c+pyr c⇌h x+pyr x
   h c H+ [cytosol] + pyr c Pyruvate [cytosol] <-> pyr x Pyruvate [peroxisome/glyoxysome] + h x H+ [peroxisome/glyoxysome]

16. h m+phe L m←h c+phe L c
   h c H+ [cytosol] + phe L c L-Phenylalanine [cytosol] -> phe L m L-Phenylalanine [mitochondria] + h m H+ [mitochondria]

17. h c+nmn c⇌h m+nmn m
   nmn c NMN C11H14N2O8P [cytosol] + h c H+ [cytosol] <-> nmn m NMN C11H14N2O8P [mitochondria] + h m H+ [mitochondria]

18. h c+val L c⇌h m+val L m
   h c H+ [cytosol] + val L c L-Valine [cytosol] <-> val L m L-Valine [mitochondria] + h m H+ [mitochondria]

19. h m+met L m⇌h c+met L c
   met L m L-Methionine [mitochondria] + h m H+ [mitochondria] <-> h c H+ [cytosol] + met L c L-Methionine [cytosol]

20. h m+his L m←h c+his L c
   h c H+ [cytosol] + his L c L-Histidine [cytosol] -> h m H+ [mitochondria] + his L m L-Histidine [mitochondria]

21. 4.0focytc m+6.0h m+o2 m→6.0h c+4.0ficytc m+2.0h2o m
   o2 m O2 O2 [mitochondria] + 6 h m H+ [mitochondria] + 4 focytc_m_Ferrocytochrome c C42H53FeN8O6S2 [mitochondria] -> 6 h c H+ [cytosol] + 2 h2o m H2O H2O [mitochondria] + 4 ficytc_m_Ferricytochrome c C42H52FeN8O6S2 [mitochondria]

22. h e+pi e⇌h c+pi c
   pi e Phosphate [extracellular space] + h e H+ [extracellular space] <-> pi c Phosphate [cytosol] + h c H+ [cytosol]
   Genes: NP_215059

23. ac e+h e⇌ac c+h c
   ac e Acetate [extracellular space] + h e H+ [extracellular space] <-> ac c Acetate [cytosol] + h c H+ [cytosol]

24. ac c⇌ac x
   ac c Acetate [cytosol] <-> ac x Acetate [peroxisome/glyoxysome]

25. ac c⇌ac m
   ac c Acetate [cytosol] <-> ac m Acetate [mitochondria]

26. ac p+h p⇌ac c+h c
   h p H+ [periplasm] + ac p Acetate [periplasm] <-> ac c Acetate [cytosol] + h c H+ [cytosol]

27. h e+inost e⇌h c+inost c
   h e H+ [extracellular space] + inost e Myo-Inositol [extracellular space] <-> h c H+ [cytosol] + inost c Myo-Inositol [cytosol]
   Genes: NP_217848

28. h e+4hphac e⇌h c+4hphac c
   h e H+ [extracellular space] + 4hphac e 4-Hydroxyphenylacetate [extracellular space] <-> 4hphac c 4-Hydroxyphenylacetate [cytosol] + h c H+ [cytosol]
   Genes: NP_216188

29. na1 c+h e⇌h c+na1 e
   na1 c Sodium [cytosol] + h e H+ [extracellular space] <-> h c H+ [cytosol] + na1 e Sodium [extracellular space]
   Genes: YP_177949

30. cmp e+h e⇌cmp c+h c
   h e H+ [extracellular space] + cmp e CMP C9H12N3O8P [extracellular space] <-> h c H+ [cytosol] + cmp c CMP C9H12N3O8P [cytosol]

31. cmp c⇌cmp m
   cmp c CMP C9H12N3O8P [cytosol] <-> cmp m CMP C9H12N3O8P [mitochondria]

32. crn D p+h p⇌crn D c+h c
   crn D p D-Carnitine [periplasm] + h p H+ [periplasm] <-> h c H+ [cytosol] + crn D c D-Carnitine [cytosol]
   Genes: NP_215716

33. etoh p+h p⇌etoh c+h c
   etoh p Ethanol [periplasm] + h p H+ [periplasm] <-> etoh c Ethanol [cytosol] + h c H+ [cytosol]

34. etoh c+h e⇌h c+etoh e
   etoh c Ethanol [cytosol] + h e H+ [extracellular space] <-> h c H+ [cytosol] + etoh e Ethanol [extracellular space]

35. etoh e⇌etoh c
   etoh e Ethanol [extracellular space] <-> etoh c Ethanol [cytosol]

36. etoh c⇌etoh m
   etoh c Ethanol [cytosol] <-> etoh m Ethanol [mitochondria]

37. h c+ser L c⇌h m+ser L m
   h c H+ [cytosol] + ser L c L-Serine [cytosol] <-> ser L m L-Serine [mitochondria] + h m H+ [mitochondria]

38. h c+trp L c⇌h m+trp L m
   h c H+ [cytosol] + trp L c L-Tryptophan [cytosol] <-> h m H+ [mitochondria] + trp L m L-Tryptophan [mitochondria]

39. arg L c+h c⇌arg L m+h m
   h c H+ [cytosol] + arg L c L-Arginine [cytosol] <-> arg L m L-Arginine [mitochondria] + h m H+ [mitochondria]

40. h c+tyr L c⇌h m+tyr L m
   tyr L c L-Tyrosine [cytosol] + h c H+ [cytosol] <-> h m H+ [mitochondria] + tyr L m L-Tyrosine [mitochondria]

41. h c+thr L c⇌h m+thr L m
   thr L c L-Threonine [cytosol] + h c H+ [cytosol] <-> h m H+ [mitochondria] + thr L m L-Threonine [mitochondria]

42. asn L c+h c⇌asn L m+h m
   h c H+ [cytosol] + asn L c L-Asparagine [cytosol] <-> h m H+ [mitochondria] + asn L m L-Asparagine [mitochondria]

43. h c+lys L c⇌h m+lys L m
   h c H+ [cytosol] + lys L c L-Lysine [cytosol] <-> lys L m L-Lysine [mitochondria] + h m H+ [mitochondria]

44. gsn c+h c⇌gsn m+h m
   h c H+ [cytosol] + gsn c Guanosine [cytosol] <-> h m H+ [mitochondria] + gsn m Guanosine [mitochondria]

45. asp L c+h c⇌asp L m+h m
   h c H+ [cytosol] + asp L c L-Aspartate [cytosol] <-> asp L m L-Aspartate [mitochondria] + h m H+ [mitochondria]

46. glu L c+h c⇌glu L m+h m
   h c H+ [cytosol] + glu L c L-Glutamate [cytosol] <-> glu L m L-Glutamate [mitochondria] + h m H+ [mitochondria]

47. h c+pyr c⇌h m+pyr m
   h c H+ [cytosol] + pyr c Pyruvate [cytosol] <-> pyr m Pyruvate [mitochondria] + h m H+ [mitochondria]

48. gly c+h c⇌gly m+h m
   h c H+ [cytosol] + gly c Glycine [cytosol] <-> gly m Glycine [mitochondria] + h m H+ [mitochondria]

49. h c+lac D c⇌h m+lac D m
   h c H+ [cytosol] + lac D c D-Lactate [cytosol] <-> lac D m D-Lactate [mitochondria] + h m H+ [mitochondria]

50. h e+man1p e⇌h c+man1p c
   man1p e D-Mannose 1-phosphate [extracellular space] + h e H+ [extracellular space] <-> h c H+ [cytosol] + man1p c D-Mannose 1-phosphate [cytosol]

51. h p+his L p⇌h c+his L c
   h p H+ [periplasm] + his L p L-Histidine [periplasm] <-> h c H+ [cytosol] + his L c L-Histidine [cytosol]
   Genes: YP_177734 or NP_216220 or YP_177718 or YP_177863

52. h e+mal L e⇌h c+mal L c
   h e H+ [extracellular space] + mal L e L-Malate [extracellular space] <-> h c H+ [cytosol] + mal L c L-Malate [cytosol]
   Genes: NP_216959

53. arab L p+h p⇌arab L c+h c
   arab L p L-Arabinose [periplasm] + h p H+ [periplasm] <-> h c H+ [cytosol] + arab L c L-Arabinose [cytosol]
   Genes: NP_217848

54. arab L e⇌arab L c
   arab L e L-Arabinose [extracellular space] <-> arab L c L-Arabinose [cytosol]

55. arab L c+h p→h c+arab L p
   h p H+ [periplasm] + arab L c L-Arabinose [cytosol] -> h c H+ [cytosol] + arab L p L-Arabinose [periplasm]
   Genes: NP_214705

56. h e+chor e⇌chor c+h c
   h e H+ [extracellular space] + chor e Chorismate [extracellular space] <-> h c H+ [cytosol] + chor c Chorismate [cytosol]

57. 3ump e+h e⇌h c+3ump c
   h e H+ [extracellular space] + 3ump e 3 UMP C9H11N2O9P [extracellular space] <-> h c H+ [cytosol] + 3ump c 3 UMP C9H11N2O9P [cytosol]

58. gly e+h e⇌gly c+h c
   h e H+ [extracellular space] + gly e Glycine [extracellular space] <-> h c H+ [cytosol] + gly c Glycine [cytosol]

59. glu L e+h e⇌glu L c+h c
   glu L e L-Glutamate [extracellular space] + h e H+ [extracellular space] <-> h c H+ [cytosol] + glu L c L-Glutamate [cytosol]
   Genes: NP_216959 or YP_177718

60. asp L c+glu L x⇌glu L c+asp L x
   asp L c L-Aspartate [cytosol] + glu L x L-Glutamate [peroxisome/glyoxysome] <-> asp L x L-Aspartate [peroxisome/glyoxysome] + glu L c L-Glutamate [cytosol]

61. glu L p+h p⇌glu L c+h c
   h p H+ [periplasm] + glu L p L-Glutamate [periplasm] <-> h c H+ [cytosol] + glu L c L-Glutamate [cytosol]
   Genes: NP_216959

62. glu L c+oh1 m→glu L m+oh1 c
   glu L c L-Glutamate [cytosol] + oh1_m_Hydroxide ion HO [mitochondria] -> oh1 c Hydroxide ion HO [cytosol] + glu L m L-Glutamate [mitochondria]

63. h c+nadh c+q6 m→nad c+q6h2 m, EC 1.6.99.3
   q6_m_Ubiquinone 6 C39H58O4 [mitochondria] + h c H+ [cytosol] + nadh c Nicotinamide adenine dinucleotide - reduced [cytosol] -> nad c Nicotinamide adenine dinucleotide [cytosol] + q6h2_m_Ubiquinol 6 C39H60O4 [mitochondria]
   Genes: NP_216370

64. h e+thym e⇌h c+thym c
   h e H+ [extracellular space] + thym e Thymine C5H6N2O2 [extracellular space] <-> h c H+ [cytosol] + thym c Thymine C5H6N2O2 [cytosol]

65. 2.0h c+no3 c+mql7 c→h2o c+no2 c+2.0h e+mqn7 c
   2 h c H+ [cytosol] + mql7_c_Menaquinol 7 C46H66O2 [cytosol] + no3 c Nitrate [cytosol] -> mqn7_c_Menaquinone 7 C46H64O2 [cytosol] + 2 h e H+ [extracellular space] + no2 c Nitrite [cytosol] + h2o c H2O H2O [cytosol]

66. h e+raffin e→h c+raffin c
   raffin e Raffinose C18H32O16 [extracellular space] + h e H+ [extracellular space] -> raffin c Raffinose C18H32O16 [cytosol] + h c H+ [cytosol]

67. 34hpp c+h c→34hpp m+h m
   h c H+ [cytosol] + 34hpp c 3-(4-Hydroxyphenyl)pyruvate [cytosol] -> h m H+ [mitochondria] + 34hpp m 3-(4-Hydroxyphenyl)pyruvate [mitochondria]

68. h e+pser L e⇌h c+pser L c
   pser L e O-Phospho-L-serine [extracellular space] + h e H+ [extracellular space] <-> pser L c O-Phospho-L-serine [cytosol] + h c H+ [cytosol]

69. h e+fol e⇌h c+fol c
   fol e Folate [extracellular space] + h e H+ [extracellular space] <-> h c H+ [cytosol] + fol c Folate [cytosol]

70. h e+2pglyc e⇌2pglyc c+h c
   h e H+ [extracellular space] + 2pglyc e 2-Phosphoglycolate [extracellular space] <-> h c H+ [cytosol] + 2pglyc c 2-Phosphoglycolate [cytosol]

71. cit e+h e⇌cit c+h c
   h e H+ [extracellular space] + cit e Citrate [extracellular space] <-> h c H+ [cytosol] + cit c Citrate [cytosol]

72. mal L c+cit x⇌cit c+mal L x
   cit x Citrate [peroxisome/glyoxysome] + mal L c L-Malate [cytosol] <-> mal L x L-Malate [peroxisome/glyoxysome] + cit c Citrate [cytosol]

73. cit c+icit x⇌icit c+cit x
   cit c Citrate [cytosol] + icit x Isocitrate [peroxisome/glyoxysome] <-> cit x Citrate [peroxisome/glyoxysome] + icit c Isocitrate [cytosol]

74. oaa c+mal L x⇌mal L c+oaa x
   mal L x L-Malate [peroxisome/glyoxysome] + oaa c Oxaloacetate [cytosol] <-> oaa x Oxaloacetate [peroxisome/glyoxysome] + mal L c L-Malate [cytosol]

75. akg c+mal L e⇌mal L c+akg e
   akg c 2-Oxoglutarate [cytosol] + mal L e L-Malate [extracellular space] <-> akg e 2-Oxoglutarate [extracellular space] + mal L c L-Malate [cytosol]

76. akg e+h e⇌akg c+h c
   akg e 2-Oxoglutarate [extracellular space] + h e H+ [extracellular space] <-> akg c 2-Oxoglutarate [cytosol] + h c H+ [cytosol]

77. akg p+h p⇌akg c+h c
   h p H+ [periplasm] + akg p 2-Oxoglutarate [periplasm] <-> akg c 2-Oxoglutarate [cytosol] + h c H+ [cytosol]
   Genes: NP_215716

78. 2.0h c+mg2 p⇌mg2 c+2.0h p
   2 h c H+ [cytosol] + mg2 p Magnesium [periplasm] <-> mg2 c Magnesium [cytosol] + 2 h p H+ [periplasm]

79. hg2 c+h p→h c+hg2 p
   h p H+ [periplasm] + hg2 c Mercury charged 2 Hg [cytosol] -> h c H+ [cytosol] + hg2 p Mercury charged 2 Hg [periplasm]
   Genes: NP_216541

80. h e+hqn e⇌h c+hqn c
   h e H+ [extracellular space] + hqn e Hydroquinone [extracellular space] <-> h c H+ [cytosol] + hqn c Hydroquinone [cytosol]

81. thym c+h e⇌h c+thym e
   h e H+ [extracellular space] + thym c Thymine C5H6N2O2 [cytosol] <-> h c H+ [cytosol] + thym e Thymine C5H6N2O2 [extracellular space]

82. amp e+h e⇌amp c+h c
   amp e AMP C10H12N5O7P [extracellular space] + h e H+ [extracellular space] <-> amp c AMP C10H12N5O7P [cytosol] + h c H+ [cytosol]

83. 3.0h c+adp m+pi m→atp m+h2o m+2.0h m, EC 3.6.3.14
   3 h c H+ [cytosol] + adp m ADP C10H12N5O10P2 [mitochondria] + pi m Phosphate [mitochondria] -> atp m ATP C10H12N5O13P3 [mitochondria] + h2o m H2O H2O [mitochondria] + 2 h m H+ [mitochondria]

84. h c+pi c⇌h v+pi v
   pi c Phosphate [cytosol] + h c H+ [cytosol] <-> pi v Phosphate [vacuole] + h v H+ [vacuole]

85. h c+tre c⇌h v+tre v
   h c H+ [cytosol] + tre c Trehalose [cytosol] <-> tre v Trehalose [vacuole] + h v H+ [vacuole]

86. h p+tyr L p⇌h c+tyr L c
   h p H+ [periplasm] + tyr L p L-Tyrosine [periplasm] <-> tyr L c L-Tyrosine [cytosol] + h c H+ [cytosol]
   Genes: NP_216836 or YP_177734 or NP_216220 or YP_177718 or YP_177863

87. h p+pro L p⇌h c+pro L c
   h p H+ [periplasm] + pro L p L-Proline [periplasm] <-> h c H+ [cytosol] + pro L c L-Proline [cytosol]
   Genes: NP_215716

88. h e+ptrc e⇌h c+ptrc c
   h e H+ [extracellular space] + ptrc e Putrescine [extracellular space] <-> h c H+ [cytosol] + ptrc c Putrescine [cytosol]

89. 2.0h c+mql8 c+no3 c→h2o c+mqn8 c+no2 c+2.0h p
   mql8 c Menaquinol 8 [cytosol] + 2 h c H+ [cytosol] + no3 c Nitrate [cytosol] -> mqn8 c Menaquinone 8 [cytosol] + 2 h p H+ [periplasm] + no2 c Nitrite [cytosol] + h2o c H2O H2O [cytosol]

90. 4abut p+h p→4abut c+h c
   h p H+ [periplasm] + 4abut p 4-Aminobutanoate [periplasm] -> 4abut c 4-Aminobutanoate [cytosol] + h c H+ [cytosol]
   Genes: YP_177734 or YP_177718 or YP_177863

91. 4abut c⇌4abut m
   4abut c 4-Aminobutanoate [cytosol] <-> 4abut m 4-Aminobutanoate [mitochondria]

92. 4abut e+h e⇌4abut c+h c
   4abut e 4-Aminobutanoate [extracellular space] + h e H+ [extracellular space] <-> 4abut c 4-Aminobutanoate [cytosol] + h c H+ [cytosol]
   Genes: YP_177734 or YP_177718 or YP_177863

93. h e+man6p e⇌h c+man6p c
   h e H+ [extracellular space] + man6p e D-Mannose 6-phosphate [extracellular space] <-> h c H+ [cytosol] + man6p c D-Mannose 6-phosphate [cytosol]

94. h e+btd RR e⇌h c+btd RR c
   h e H+ [extracellular space] + btd_RR_e_ R R 2 3 Butanediol C4H10O2 [extracellular space] <-> h c H+ [cytosol] + btd_RR_c_ R R 2 3 Butanediol C4H10O2 [cytosol]

95. btd RR c⇌btd RR e
   btd_RR_c_ R R 2 3 Butanediol C4H10O2 [cytosol] <-> btd_RR_e_ R R 2 3 Butanediol C4H10O2 [extracellular space]

96. h p+pyr p⇌h c+pyr c
   pyr p Pyruvate [periplasm] + h p H+ [periplasm] <-> h c H+ [cytosol] + pyr c Pyruvate [cytosol]

97. gmp e+h e⇌gmp c+h c
   gmp e GMP C10H12N5O8P [extracellular space] + h e H+ [extracellular space] <-> h c H+ [cytosol] + gmp c GMP C10H12N5O8P [cytosol]

98. h e+2hxmp e⇌h c+2hxmp c
   2hxmp e 2 Hydroxymethyl phenol C7H8O2 [extracellular space] + h e H+ [extracellular space] <-> h c H+ [cytosol] + 2hxmp c 2 Hydroxymethyl phenol C7H8O2 [cytosol]

99. h e+spmd e⇌h c+spmd c
   h e H+ [extracellular space] + spmd e Spermidine [extracellular space] <-> h c H+ [cytosol] + spmd c Spermidine [cytosol]

100. h c+gdp g⇌gdp c+h g
   gdp g GDP C10H12N5O11P2 [golgi apparatus] + h c H+ [cytosol] <-> gdp c GDP C10H12N5O11P2 [cytosol] + h g H+ [golgi apparatus]

101. h p+no2 p⇌h c+no2 c
   no2 p Nitrite [periplasm] + h p H+ [periplasm] <-> h c H+ [cytosol] + no2 c Nitrite [cytosol]
   Genes: NP_216845 or NP_214781 or NP_214775

102. 5mtr e+h e⇌5mtr c+h c
   h e H+ [extracellular space] + 5mtr e 5-Methylthio-D-ribose [extracellular space] <-> h c H+ [cytosol] + 5mtr c 5-Methylthio-D-ribose [cytosol]

103. 3cmp e+h e⇌h c+3cmp c
   h e H+ [extracellular space] + 3cmp e 3 CMP C9H12N3O8P [extracellular space] <-> h c H+ [cytosol] + 3cmp c 3 CMP C9H12N3O8P [cytosol]

104. 2.0h c+0.5o2 c+mql7 c⇌h2o c+2.0h e+mqn7 c
   2 h c H+ [cytosol] + mql7_c_Menaquinol 7 C46H66O2 [cytosol] + 0.5 o2 c O2 O2 [cytosol] -> mqn7_c_Menaquinone 7 C46H64O2 [cytosol] + 2 h e H+ [extracellular space] + h2o c H2O H2O [cytosol] Closed in the default model.

105. h e+ser D e→h c+ser D c
   h e H+ [extracellular space] + ser D e D-Serine [extracellular space] -> h c H+ [cytosol] + ser D c D-Serine [cytosol]

106. h e+ump e⇌h c+ump c
   h e H+ [extracellular space] + ump e UMP C9H11N2O9P [extracellular space] <-> h c H+ [cytosol] + ump c UMP C9H11N2O9P [cytosol]

107. h c+dolp c⇌dolp r+h r
   h c H+ [cytosol] + dolp c Dolichol phosphate C15H27O4P [cytosol] <-> dolp r Dolichol phosphate C15H27O4P [endoplasmic reticulum] + h r H+ [endoplasmic reticulum]

108. acac e+h e⇌acac c+h c
   h e H+ [extracellular space] + acac e Acetoacetate [extracellular space] <-> h c H+ [cytosol] + acac c Acetoacetate [cytosol]

109. h e+citr L e⇌citr L c+h c
   h e H+ [extracellular space] + citr L e L-Citrulline [extracellular space] <-> h c H+ [cytosol] + citr L c L-Citrulline [cytosol]

110. alltn e+h e⇌alltn c+h c
   h e H+ [extracellular space] + alltn e Allantoin [extracellular space] <-> h c H+ [cytosol] + alltn c Allantoin [cytosol]

111. h e+xtsn e⇌h c+xtsn c
   xtsn e Xanthosine [extracellular space] + h e H+ [extracellular space] <-> h c H+ [cytosol] + xtsn c Xanthosine [cytosol]

112. asn L p+h p⇌asn L c+h c
   h p H+ [periplasm] + asn L p L-Asparagine [periplasm] <-> h c H+ [cytosol] + asn L c L-Asparagine [cytosol]
   Genes: YP_177734 or NP_216220 or YP_177718 or YP_177863

113. ctbt p+h p⇌ctbt c+h c
   ctbt p Crotonobetaine [periplasm] + h p H+ [periplasm] <-> ctbt c Crotonobetaine [cytosol] + h c H+ [cytosol]
   Genes: NP_215716

114. h p+pacald p⇌h c+pacald c
   pacald p Phenylacetaldehyde [periplasm] + h p H+ [periplasm] <-> h c H+ [cytosol] + pacald c Phenylacetaldehyde [cytosol]

115. h p+phe L p⇌h c+phe L c
   phe L p L-Phenylalanine [periplasm] + h p H+ [periplasm] <-> h c H+ [cytosol] + phe L c L-Phenylalanine [cytosol]
   Genes: NP_216836 or YP_177734 or NP_216220 or YP_177718 or YP_177863

116. adp c+pi c+4.0h e⇌atp c+3.0h c+h2o c, EC 3.6.3.14
   pi c Phosphate [cytosol] + adp c ADP C10H12N5O10P2 [cytosol] + 4 h e H+ [extracellular space] <-> 3 h c H+ [cytosol] + atp c ATP C10H12N5O13P3 [cytosol] + h2o c H2O H2O [cytosol]

117. atp c+h2o c+na1 c←adp c+h c+pi c+na1 e, EC 3.6.3.7, 3.6.3.15
   pi c Phosphate [cytosol] + adp c ADP C10H12N5O10P2 [cytosol] + h c H+ [cytosol] + na1 e Sodium [extracellular space] -> na1 c Sodium [cytosol] + atp c ATP C10H12N5O13P3 [cytosol] + h2o c H2O H2O [cytosol]

118. na1 c+h p→h c+na1 p
   na1 c Sodium [cytosol] + h p H+ [periplasm] -> h c H+ [cytosol] + na1 p Sodium [periplasm]
   Genes: NP_216123

119. 3amp e+h e⇌h c+3amp c
   3amp e 3 AMP C10H12N5O7P [extracellular space] + h e H+ [extracellular space] <-> h c H+ [cytosol] + 3amp c 3 AMP C10H12N5O7P [cytosol]

120. h p+trp L p⇌h c+trp L c
   h p H+ [periplasm] + trp L p L-Tryptophan [periplasm] <-> h c H+ [cytosol] + trp L c L-Tryptophan [cytosol]
   Genes: YP_177734 or NP_216220 or YP_177718 or YP_177863

121. crn p+h p⇌crn c+h c
   h p H+ [periplasm] + crn p L-Carnitine [periplasm] <-> h c H+ [cytosol] + crn c L-Carnitine [cytosol]
   Genes: NP_215716

122. crn c⇌crn x
   crn c L-Carnitine [cytosol] <-> crn x L-Carnitine [peroxisome/glyoxysome]

123. crn c+acrn x→acrn c+crn x
   acrn x O Acetylcarnitine C9H17NO4 [peroxisome/glyoxysome] + crn c L-Carnitine [cytosol] -> crn x L-Carnitine [peroxisome/glyoxysome] + acrn c O Acetylcarnitine C9H17NO4 [cytosol]

124. acrn c→acrn m
   acrn c O Acetylcarnitine C9H17NO4 [cytosol] -> acrn m O Acetylcarnitine C9H17NO4 [mitochondria]

125. acrn x⇌acrn c
   acrn x O Acetylcarnitine C9H17NO4 [peroxisome/glyoxysome] <-> acrn c O Acetylcarnitine C9H17NO4 [cytosol]

126. for c+h c+q6 m→co2 c+q6h2 m, EC 1.2.2.1
   q6_m_Ubiquinone 6 C39H58O4 [mitochondria] + for c Formate [cytosol] + h c H+ [cytosol] -> co2 c CO2 CO2 [cytosol] + q6h2_m_Ubiquinol 6 C39H60O4 [mitochondria]

127. h e+pep e⇌h c+pep c
   h e H+ [extracellular space] + pep e Phosphoenolpyruvate [extracellular space] <-> h c H+ [cytosol] + pep c Phosphoenolpyruvate [cytosol]

128. h e+pser D e⇌h c+pser D c
   h e H+ [extracellular space] + pser D e D-O-Phosphoserine [extracellular space] <-> h c H+ [cytosol] + pser D c D-O-Phosphoserine [cytosol]

129. h e+6pgc e⇌6pgc c+h c
   h e H+ [extracellular space] + 6pgc e 6-Phospho-D-gluconate [extracellular space] <-> h c H+ [cytosol] + 6pgc c 6-Phospho-D-gluconate [cytosol]

130. dtmp e+h e⇌dtmp c+h c
   dtmp e DTMP C10H13N2O8P [extracellular space] + h e H+ [extracellular space] <-> h c H+ [cytosol] + dtmp c DTMP C10H13N2O8P [cytosol]

131. h e+pyr e⇌h c+pyr c
   h e H+ [extracellular space] + pyr e Pyruvate [extracellular space] <-> h c H+ [cytosol] + pyr c Pyruvate [cytosol]

132. 6.0h c+0.5o2 c+2.0focytcc c→h2o c+4.0h e+2.0ficytcc c, EC 1.9.3.1
   6 h c H+ [cytosol] + 2 focytcc_c_Ferrocytochrome c C42H50FeN8O6S2 [cytosol] + 0.5 o2 c O2 O2 [cytosol] -> 4 h e H+ [extracellular space] + 2 ficytcc_c_Ferricytochrome c C42H50FeN8O6S2 [cytosol] + h2o c H2O H2O [cytosol]

133. arab L e+h e→arab L c+h c
   h e H+ [extracellular space] + arab L e L-Arabinose [extracellular space] -> h c H+ [cytosol] + arab L c L-Arabinose [cytosol]
   Genes: NP_217848

134. h e+succ e⇌h c+succ c
   h e H+ [extracellular space] + succ e Succinate [extracellular space] <-> h c H+ [cytosol] + succ c Succinate [cytosol]
   Genes: NP_216959

135. h e+tmp e⇌h c+tmp c
   h e H+ [extracellular space] + tmp e Trimetaphosphate P3O9 [extracellular space] <-> h c H+ [cytosol] + tmp c Trimetaphosphate P3O9 [cytosol]

136. 2.0h c+no3 c+q8h2 c→h2o c+no2 c+q8 c+2.0h p
   2 h c H+ [cytosol] + q8h2 c Ubiquinol-8 [cytosol] + no3 c Nitrate [cytosol] -> 2 h p H+ [periplasm] + q8 c Ubiquinone-8 [cytosol] + no2 c Nitrite [cytosol] + h2o c H2O H2O [cytosol]

137. gal p+h p→gal c+h c
   gal p D-Galactose [periplasm] + h p H+ [periplasm] -> h c H+ [cytosol] + gal c D-Galactose [cytosol]
   Genes: NP_217848

138. 3gmp e+h e⇌h c+3gmp c
   3gmp e Guanosine 3 phosphate C10H12N5O8P [extracellular space] + h e H+ [extracellular space] <-> h c H+ [cytosol] + 3gmp c Guanosine 3 phosphate C10H12N5O8P [cytosol]

139. 2.0h c+0.5o2 c+q8h2 c→h2o c+q8 c+2.0h p
   2 h c H+ [cytosol] + q8h2 c Ubiquinol-8 [cytosol] + 0.5 o2 c O2 O2 [cytosol] -> 2 h p H+ [periplasm] + q8 c Ubiquinone-8 [cytosol] + h2o c H2O H2O [cytosol]

140. mn2 c+h p→h c+mn2 p
   mn2 c Manganese [cytosol] + h p H+ [periplasm] -> h c H+ [cytosol] + mn2 p Manganese [periplasm]
   Genes: NP_216541

141. h e+dann e⇌dann c+h c
   dann e 7,8-Diaminononanoate [extracellular space] + h e H+ [extracellular space] <-> h c H+ [cytosol] + dann c 7,8-Diaminononanoate [cytosol]

142. glyb e+h e⇌glyb c+h c
   h e H+ [extracellular space] + glyb e Glycine betaine [extracellular space] <-> h c H+ [cytosol] + glyb c Glycine betaine [cytosol]
   Genes: NP_215432

143. h e+8aonn e⇌8aonn c+h c
   8aonn e 8-Amino-7-oxononanoate [extracellular space] + h e H+ [extracellular space] <-> 8aonn c 8-Amino-7-oxononanoate [cytosol] + h c H+ [cytosol]

144. h p+mn2 p→h c+mn2 c
   h p H+ [periplasm] + mn2 p Manganese [periplasm] -> h c H+ [cytosol] + mn2 c Manganese [cytosol]
   Genes: YP_177767

145. atp c+coa c+ddca p+h p→amp c+ddcacoa c+h c+ppi c
   ddca p Dodecanoate (n-C12:0) [periplasm] + h p H+ [periplasm] + atp c ATP C10H12N5O13P3 [cytosol] + coa c Coenzyme A [cytosol] -> amp c AMP C10H12N5O7P [cytosol] + ddcacoa c Dodecanoyl-CoA (n-C12:0CoA) [cytosol] + h c H+ [cytosol] + ppi c Diphosphate [cytosol]
   Genes: NP_214633 or NP_215701 or NP_215722 or NP_214728 or NP_218023 or NP_216037 or YP_177983 or NP_214784 or NP_216900 or NP_218343 or NP_215574 or YP_177686 or NP_218078 or NP_214680 or NP_215943 or NP_217446 or NP_217457 or NP_217466 or NP_217021 or NP_217605

146. fum p+2.0h p→fum c+2.0h c
   2 h p H+ [periplasm] + fum p Fumarate [periplasm] -> 2 h c H+ [cytosol] + fum c Fumarate [cytosol]
   Genes: NP_216959

147. fum c+fadh2 m→succ c+fad m, EC 1.3.99.1, 1.3.5.1
   fum c Fumarate [cytosol] + fadh2 m Flavin adenine dinucleotide reduced [mitochondria] -> succ c Succinate [cytosol] + fad m Flavin adenine dinucleotide oxidized [mitochondria]
   Genes: NP_218054

148. asp L c+fad m→iasp c+fadh2 m, EC 1.4.3.16
   fad m Flavin adenine dinucleotide oxidized [mitochondria] + asp L c L-Aspartate [cytosol] -> fadh2 m Flavin adenine dinucleotide reduced [mitochondria] + iasp c Iminoaspartate [cytosol]

149. succ c+h p→h c+succ p
   succ c Succinate [cytosol] + h p H+ [periplasm] -> h c H+ [cytosol] + succ p Succinate [periplasm]

150. 2.0h p+succ p→2.0h c+succ c
   succ p Succinate [periplasm] + 2 h p H+ [periplasm] -> 2 h c H+ [cytosol] + succ c Succinate [cytosol]
   Genes: NP_216959

151. atp c+coa c+h p+hdca p→amp c+h c+pmtcoa c+ppi c
   h p H+ [periplasm] + hdca p Hexadecanoate (n-C16:0) [periplasm] + atp c ATP C10H12N5O13P3 [cytosol] + coa c Coenzyme A [cytosol] -> amp c AMP C10H12N5O7P [cytosol] + h c H+ [cytosol] + ppi c Diphosphate [cytosol] + pmtcoa c Palmitoyl-CoA (n-C16:0CoA) [cytosol]
   Genes: NP_214633 or NP_215701 or NP_215722 or NP_214728 or NP_218023 or NP_216037 or YP_177983 or NP_214784 or NP_216900 or NP_218343 or NP_215574 or YP_177686 or NP_218078 or NP_214680 or NP_215943 or NP_217446 or NP_217457 or NP_217466 or NP_217021 or NP_217605

152. arg L c+h p→h c+arg L p
   arg L c L-Arginine [cytosol] + h p H+ [periplasm] -> h c H+ [cytosol] + arg L p L-Arginine [periplasm]
   Genes: NP_215002

153. atp c+h2o c+arg L p→adp c+arg L c+h c+pi c, EC 3.6.3.21
   atp c ATP C10H12N5O13P3 [cytosol] + h2o c H2O H2O [cytosol] + arg L p L-Arginine [periplasm] -> pi c Phosphate [cytosol] + adp c ADP C10H12N5O10P2 [cytosol] + h c H+ [cytosol] + arg L c L-Arginine [cytosol]

154. 2.0pi c+f6p e→f6p c+2.0pi e
   2 pi c Phosphate [cytosol] + f6p e D-Fructose 6-phosphate [extracellular space] -> 2 pi e Phosphate [extracellular space] + f6p c D-Fructose 6-phosphate [cytosol]

155. atp c+h2o c+pi e→adp c+h c+2.0pi c, EC 3.6.3.27
   pi e Phosphate [extracellular space] + atp c ATP C10H12N5O13P3 [cytosol] + h2o c H2O H2O [cytosol] -> 2 pi c Phosphate [cytosol] + adp c ADP C10H12N5O10P2 [cytosol] + h c H+ [cytosol]

156. 2.0pi c+g1p e→g1p c+2.0pi e
   2 pi c Phosphate [cytosol] + g1p e D-Glucose 1-phosphate [extracellular space] -> 2 pi e Phosphate [extracellular space] + g1p c D-Glucose 1-phosphate [cytosol]

157. 2.0pi c+g6p e→g6p c+2.0pi e
   2 pi c Phosphate [cytosol] + g6p e D-Glucose 6-phosphate [extracellular space] -> 2 pi e Phosphate [extracellular space] + g6p c D-Glucose 6-phosphate [cytosol]

158. g6p c⇌g6p r
   g6p c D-Glucose 6-phosphate [cytosol] <-> g6p r D-Glucose 6-phosphate [endoplasmic reticulum]

159. ala L p+h p→ala L c+h c
   ala L p L-Alanine [periplasm] + h p H+ [periplasm] -> h c H+ [cytosol] + ala L c L-Alanine [cytosol]
   Genes: YP_177734 or NP_216220 or YP_177718 or YP_177863

160. lys L c+h p→h c+lys L p
   h p H+ [periplasm] + lys L c L-Lysine [cytosol] -> h c H+ [cytosol] + lys L p L-Lysine [periplasm]
   Genes: NP_215002

161. h p+lys L p→h c+lys L c
   lys L p L-Lysine [periplasm] + h p H+ [periplasm] -> h c H+ [cytosol] + lys L c L-Lysine [cytosol]
   Genes: NP_216836 or YP_177734 or YP_177718 or YP_177863

162. atp c+h2o c+lys L p→adp c+h c+lys L c+pi c, EC 3.6.3.21
   lys L p L-Lysine [periplasm] + atp c ATP C10H12N5O13P3 [cytosol] + h2o c H2O H2O [cytosol] -> pi c Phosphate [cytosol] + adp c ADP C10H12N5O10P2 [cytosol] + h c H+ [cytosol] + lys L c L-Lysine [cytosol]

163. 2.0h p+orot p→2.0h c+orot c
   orot p Orotate C5H3N2O4 [periplasm] + 2 h p H+ [periplasm] -> 2 h c H+ [cytosol] + orot c Orotate C5H3N2O4 [cytosol]
   Genes: NP_216959

164. cd2 c+h p→h c+cd2 p
   h p H+ [periplasm] + cd2 c Cadmium [cytosol] -> cd2 p Cadmium [periplasm] + h c H+ [cytosol]
   Genes: NP_216541

165. ni2 c+h p→h c+ni2 p
   h p H+ [periplasm] + ni2 c Nickel [cytosol] -> h c H+ [cytosol] + ni2 p Nickel [periplasm]
   Genes: NP_216541

166. atp c+h2o c+ni2 p→adp c+h c+ni2 c+pi c, EC 3.6.3.24
   ni2 p Nickel [periplasm] + atp c ATP C10H12N5O13P3 [cytosol] + h2o c H2O H2O [cytosol] -> pi c Phosphate [cytosol] + adp c ADP C10H12N5O10P2 [cytosol] + h c H+ [cytosol] + ni2 c Nickel [cytosol]
   Genes: NP_216513

167. atp c+h2o c+ni2 c→adp c+h c+pi c+ni2 p, EC 3.6.3.24
   atp c ATP C10H12N5O13P3 [cytosol] + h2o c H2O H2O [cytosol] + ni2 c Nickel [cytosol] -> pi c Phosphate [cytosol] + adp c ADP C10H12N5O10P2 [cytosol] + h c H+ [cytosol] + ni2 p Nickel [periplasm]
   Genes: NP_217787 or NP_215985 or NP_214617 or NP_214606 or NP_218260

168. h p+ptrc p→h c+ptrc c
   ptrc p Putrescine [periplasm] + h p H+ [periplasm] -> h c H+ [cytosol] + ptrc c Putrescine [cytosol]
   Genes: NP_216836 or NP_217770 or NP_216515

169. ptrc c+agm p⇌agm c+ptrc p
   agm p Agmatine [periplasm] + ptrc c Putrescine [cytosol] <-> ptrc p Putrescine [periplasm] + agm c Agmatine [cytosol]
   Genes: NP_216836 or YP_177734 or YP_177718 or YP_177863

170. atp c+h2o c+ptrc p→adp c+h c+pi c+ptrc c, EC 3.6.3.31
   ptrc p Putrescine [periplasm] + atp c ATP C10H12N5O13P3 [cytosol] + h2o c H2O H2O [cytosol] -> pi c Phosphate [cytosol] + adp c ADP C10H12N5O10P2 [cytosol] + h c H+ [cytosol] + ptrc c Putrescine [cytosol]

171. atp c+coa c+h p+hxa p→amp c+h c+hxcoa c+ppi c
   hxa p Hexanoate (n-C6:0) [periplasm] + h p H+ [periplasm] + atp c ATP C10H12N5O13P3 [cytosol] + coa c Coenzyme A [cytosol] -> amp c AMP C10H12N5O7P [cytosol] + h c H+ [cytosol] + hxcoa c Hexanoyl-CoA (n-C6:0CoA) [cytosol] + ppi c Diphosphate [cytosol]
   Genes: NP_214633 or NP_215701 or NP_215722 or NP_214728 or NP_218023 or NP_216037 or YP_177983 or NP_214784 or NP_216900 or NP_218343 or NP_215574 or YP_177686 or NP_218078 or NP_214680 or NP_215943 or NP_217446 or NP_217457 or NP_217466 or NP_217021 or NP_217605

172. fe2 c+h p→h c+fe2 p
   h p H+ [periplasm] + fe2 c Fe2+ mitochondria [cytosol] -> h c H+ [cytosol] + fe2 p Fe2+ mitochondria [periplasm]
   Genes: NP_216541

173. fe2 p+h p→fe2 c+h c
   fe2 p Fe2+ mitochondria [periplasm] + h p H+ [periplasm] -> h c H+ [cytosol] + fe2 c Fe2+ mitochondria [cytosol]
   Genes: YP_177767

174. atp c+coa c+h p+ttdca p→amp c+h c+ppi c+tdcoa c
   ttdca p Tetradecanoate (n-C14:0) [periplasm] + h p H+ [periplasm] + atp c ATP C10H12N5O13P3 [cytosol] + coa c Coenzyme A [cytosol] -> amp c AMP C10H12N5O7P [cytosol] + h c H+ [cytosol] + ppi c Diphosphate [cytosol] + tdcoa c Tetradecanoyl-CoA (n-C14:0CoA) [cytosol]
   Genes: NP_214633 or NP_215701 or NP_215722 or NP_214728 or NP_218023 or NP_216037 or YP_177983 or NP_214784 or NP_216900 or NP_218343 or NP_215574 or YP_177686 or NP_218078 or NP_214680 or NP_215943 or NP_217446 or NP_217457 or NP_217466 or NP_217021 or NP_217605

175. atp c+coa c+h p+ocdcea p→amp c+h c+odecoa c+ppi c
   ocdcea p Octadecenoate (n-C18:1) [periplasm] + h p H+ [periplasm] + atp c ATP C10H12N5O13P3 [cytosol] + coa c Coenzyme A [cytosol] -> amp c AMP C10H12N5O7P [cytosol] + h c H+ [cytosol] + ppi c Diphosphate [cytosol] + odecoa c Octadecenoyl-CoA (n-C18:1CoA) [cytosol]
   Genes: NP_214633 or NP_215701 or NP_215722 or NP_214728 or NP_218023 or NP_216037 or YP_177983 or NP_214784 or NP_216900 or NP_218343 or NP_215574 or YP_177686 or NP_218078 or NP_214680 or NP_215943 or NP_217446 or NP_217457 or NP_217466 or NP_217021 or NP_217605

176. atp c+coa c+h p+hdcea p→amp c+h c+hdcoa c+ppi c
   hdcea p Hexadecenoate (n-C16:1) [periplasm] + h p H+ [periplasm] + atp c ATP C10H12N5O13P3 [cytosol] + coa c Coenzyme A [cytosol] -> amp c AMP C10H12N5O7P [cytosol] + h c H+ [cytosol] + ppi c Diphosphate [cytosol] + hdcoa c Hexadecenoyl-CoA (n-C16:1CoA) [cytosol]
   Genes: NP_214633 or NP_215701 or NP_215722 or NP_214728 or NP_218023 or NP_216037 or YP_177983 or NP_214784 or NP_216900 or NP_218343 or NP_215574 or YP_177686 or NP_218078 or NP_214680 or NP_215943 or NP_217446 or NP_217457 or NP_217466 or NP_217021 or NP_217605

177. glc D p+h p→glc D c+h c
   glc D p D-Glucose [periplasm] + h p H+ [periplasm] -> h c H+ [cytosol] + glc D c D-Glucose [cytosol]
   Genes: NP_217848

178. glc D c⇌glc D v
   glc D c D-Glucose [cytosol] <-> glc D v D-Glucose [vacuole]

179. glc D e⇌glc D c
   glc D e D-Glucose [extracellular space] <-> glc D c D-Glucose [cytosol]
   Genes: NP_217848

180. zn2 c+h p→h c+zn2 p
   zn2 c Zinc [cytosol] + h p H+ [periplasm] -> h c H+ [cytosol] + zn2 p Zinc [periplasm]
   Genes: NP_216541

181. atp c+h2o c+zn2 p→adp c+h c+pi c+zn2 c, EC 3.6.3.5
   zn2 p Zinc [periplasm] + atp c ATP C10H12N5O13P3 [cytosol] + h2o c H2O H2O [cytosol] -> pi c Phosphate [cytosol] + adp c ADP C10H12N5O10P2 [cytosol] + h c H+ [cytosol] + zn2 c Zinc [cytosol]

182. zn2 c+h e+k e→h c+k c+zn2 e
   h e H+ [extracellular space] + zn2 c Zinc [cytosol] + k e Potassium [extracellular space] -> h c H+ [cytosol] + zn2 e Zinc [extracellular space] + k c Potassium [cytosol]
   Genes: NP_216541

183. k c+h p→h c+k p
   h p H+ [periplasm] + k c Potassium [cytosol] -> h c H+ [cytosol] + k p Potassium [periplasm]
   Genes: NP_216123

184. atp c+h2o c+k p→adp c+h c+k c+pi c, EC 3.6.3.10, 3.6.3.12
   k p Potassium [periplasm] + atp c ATP C10H12N5O13P3 [cytosol] + h2o c H2O H2O [cytosol] -> pi c Phosphate [cytosol] + adp c ADP C10H12N5O10P2 [cytosol] + h c H+ [cytosol] + k c Potassium [cytosol]

185. atp c+h2o c+zn2 e→adp c+h c+pi c+zn2 c, EC 3.6.3.5
   zn2 e Zinc [extracellular space] + atp c ATP C10H12N5O13P3 [cytosol] + h2o c H2O H2O [cytosol] -> pi c Phosphate [cytosol] + adp c ADP C10H12N5O10P2 [cytosol] + h c H+ [cytosol] + zn2 c Zinc [cytosol]

186. atp c+h2o c+zn2 c→adp c+h c+pi c+zn2 p, EC 3.6.3.5
   zn2 c Zinc [cytosol] + atp c ATP C10H12N5O13P3 [cytosol] + h2o c H2O H2O [cytosol] -> pi c Phosphate [cytosol] + adp c ADP C10H12N5O10P2 [cytosol] + h c H+ [cytosol] + zn2 p Zinc [periplasm]
   Genes: NP_217787 or NP_215985 or NP_214617 or NP_214606 or NP_218260

187. h p+xyl D p→h c+xyl D c
   xyl D p D-Xylose [periplasm] + h p H+ [periplasm] -> h c H+ [cytosol] + xyl D c D-Xylose [cytosol]
   Genes: NP_217848

Subsystem: Transport